Reactions with no subsystem in Plautia stali symbiont (part 2 of 2)
Subsystem of KBase model GCF_000180175.2, a genome-scale metabolic model of Plautia stali symbiont. It holds 192 reactions and 155 genes.

reaction | equation | compartment | EC | gene rule | PMID
rxn05452_c0: 14-methyl-hexa-decanoyl-ACP:[acyl-carrier-protein] transferase | CoA + 2 H+ + 14-methyl-hexa-decanoyl-ACP -> fa12coa + ACP | cytosol | 2.3.1.0 | - | -
rxn10215_c0: anteisoheptadecanoyl-1-acylglycerol-3-phosphate O-acyltransferase | fa12coa + 1-anteisoheptadecanoyl-sn-glycerol 3-phosphate -> CoA + H+ + 1,2-dianteisoheptadecanoyl-sn-glycerol 3-phosphate | cytosol | 2.3.1.51 | EO5_RS17100 | -
rxn10206_c0: anteisoheptadecanoyl-glycerol-3-phosphate O-acyltransferase | Glycerol-3-phosphate + fa12coa -> CoA + 1-anteisoheptadecanoyl-sn-glycerol 3-phosphate | cytosol | 2.3.1.15 | EO5_RS00165 or EO5_RS14470 | -
rxn05385_c0: 5-methyl-3-oxo-hexanoyl-ACP:NADP+ oxidoreductase | NADPH + H+ + 5-methyl-3-oxo-hexanoyl-ACP <-> NADP + 5-methyl-3-hydroxy-hexanoyl-ACP | cytosol | 1.1.1.0 | EO5_RS11000 | -
rxn05386_c0: 5-methyl-3-hydroxy-hexanoyl-ACP hydro-lyase | 5-methyl-3-hydroxy-hexanoyl-ACP -> H2O + 5-methyl-trans-hex-2-enoyl-ACP | cytosol | 4.2.1.0 | - | -
rxn05439_c0: 5-methyl-trans-hex-2-enoyl-ACP:NAD+ oxidoreductase (A-specific) | NADH + H+ + 5-methyl-trans-hex-2-enoyl-ACP -> NAD + 5-methyl-hexanoyl-ACP | cytosol | 1.3.1.0 | EO5_RS06390 | -
rxn05388_c0: 5-methyl-hexanoyl-ACP:malonyl-[acyl-carrier-protein] C-acyltransferase (decarboxylating) | Malonyl-acyl-carrierprotein- + 5-methyl-hexanoyl-ACP -> CO2 + ACP + 7-methyl-3-oxo-octanoyl-ACP | cytosol | 2.3.1.0 | EO5_RS14465 and EO5_RS14450 | -
rxn05389_c0: 7-methyl-3-oxo-octanoyl-ACP:NADP+ oxidoreductase | NADPH + H+ + 7-methyl-3-oxo-octanoyl-ACP <-> NADP + 7-methyl-3-hydroxy-octanoyl-ACP | cytosol | 1.1.1.0 | EO5_RS11000 | -
rxn05390_c0: 7-methyl-3-hydroxy-octanoyl-ACP hydro-lyase | 7-methyl-3-hydroxy-octanoyl-ACP -> H2O + 7-methyl-trans-oct-2-enoyl-ACP | cytosol | 4.2.1.0 | - | -
rxn05440_c0: 7-methyl-trans-oct-2-enoyl-ACP:NAD+ oxidoreductase (A-specific) | NADH + H+ + 7-methyl-trans-oct-2-enoyl-ACP -> NAD + 7-methyl-octanoyl-ACP | cytosol | 1.3.1.0 | EO5_RS06390 | -
rxn05392_c0: 7-methyl-octanoyl-ACP:malonyl-[acyl-carrier-protein] C-acyltransferase (decarboxylating) | Malonyl-acyl-carrierprotein- + 7-methyl-octanoyl-ACP -> CO2 + ACP + 9-methyl-3-oxo-decanoyl-ACP | cytosol | 2.3.1.0 | EO5_RS14450 and EO5_RS14465 | -
rxn05393_c0: 9-methyl-3-oxo-decanoyl-ACP:NADP+ oxidoreductase | NADPH + H+ + 9-methyl-3-oxo-decanoyl-ACP <-> NADP + 9-methyl-3-hydroxy-decanoyl-ACP | cytosol | 1.1.1.0 | EO5_RS11000 | -
rxn05394_c0: 9-methyl-3-hydroxy-decanoyl-ACP hydro-lyase | 9-methyl-3-hydroxy-decanoyl-ACP -> H2O + 9-methyl-trans-dec-2-enoyl-ACP | cytosol | 4.2.1.0 | - | -
rxn05441_c0: 9-methyl-trans-dec-2-enoyl-ACP:NAD+ oxidoreductase (A-specific) | NADH + H+ + 9-methyl-trans-dec-2-enoyl-ACP -> NAD + 9-methyl-decanoyl-ACP | cytosol | 1.3.1.0 | EO5_RS06390 | -
rxn05396_c0: 9-methyl-decanoyl-ACP:malonyl-[acyl-carrier-protein] C-acyltransferase (decarboxylating) | Malonyl-acyl-carrierprotein- + 9-methyl-decanoyl-ACP -> CO2 + ACP + 11-methyl-3-oxo-dodecanoyl-ACP | cytosol | 2.3.1.0 | EO5_RS14450 and EO5_RS14465 | -
rxn05397_c0: 11-methyl-3-oxo-dodecanoyl-ACP:NADP+ oxidoreductase | NADPH + H+ + 11-methyl-3-oxo-dodecanoyl-ACP <-> NADP + 11-methyl-3-hydroxy-dodecanoyl-ACP | cytosol | 1.1.1.0 | EO5_RS11000 | -
rxn05398_c0: 11-methyl-3-hydroxy-dodecanoyl-ACP hydro-lyase | 11-methyl-3-hydroxy-dodecanoyl-ACP -> H2O + 11-methyl-trans-dodec-2-enoyl-ACP | cytosol | 4.2.1.0 | - | -
rxn05442_c0: 11-methyl-trans-dodec-2-enoyl-ACP:NAD+ oxidoreductase (A-specific) | NADH + H+ + 11-methyl-trans-dodec-2-enoyl-ACP -> NAD + 11-methyl-dodecanoyl-ACP | cytosol | 1.3.1.0 | EO5_RS06390 | -
rxn05400_c0: 11-methyl-dodecanoyl-ACP:malonyl-[acyl-carrier-protein] C-acyltransferase (decarboxylating) | Malonyl-acyl-carrierprotein- + 11-methyl-dodecanoyl-ACP -> CO2 + ACP + 13-methyl-3-oxo-tetra-decanoyl-ACP | cytosol | 2.3.1.0 | EO5_RS14450 and EO5_RS14465 | -
rxn05401_c0: 13-methyl-3-oxo-tetra-decanoyl-ACP:NADP+ oxidoreductase | NADPH + H+ + 13-methyl-3-oxo-tetra-decanoyl-ACP <-> NADP + 13-methyl-3-hydroxy-tetra-decanoyl-ACP | cytosol | 1.1.1.0 | EO5_RS11000 | -
rxn05402_c0: 13-methyl-3-hydroxy-tetra-decanoyl-ACP hydro-lyase | 13-methyl-3-hydroxy-tetra-decanoyl-ACP -> H2O + 13-methyl-trans-tetra-dec-2-enoyl-ACP | cytosol | 4.2.1.0 | - | -
rxn05443_c0: 13-methyl-trans-tetra-dec-2-enoyl-ACP:NAD+ oxidoreductase (A-specific) | NADH + H+ + 13-methyl-trans-tetra-dec-2-enoyl-ACP -> NAD + 13-methyl-tetra-decanoyl-ACP | cytosol | 1.3.1.0 | EO5_RS06390 | -
rxn05404_c0: 13-methyl-tetra-decanoyl-ACP:malonyl-[acyl-carrier-protein] C-acyltransferase (decarboxylating) | Malonyl-acyl-carrierprotein- + 13-methyl-tetra-decanoyl-ACP -> CO2 + ACP + 15-methyl-3-oxo-hexa-decanoyl-ACP | cytosol | 2.3.1.0 | EO5_RS14465 and EO5_RS14450 | -
rxn05405_c0: 15-methyl-3-oxo-hexa-decanoyl-ACP:NADP+ oxidoreductase | NADPH + H+ + 15-methyl-3-oxo-hexa-decanoyl-ACP <-> NADP + 15-methyl-3-hydroxy-hexa-decanoyl-ACP | cytosol | 1.1.1.0 | EO5_RS11000 | -
rxn05406_c0: 15-methyl-3-hydroxy-hexa-decanoyl-ACP hydro-lyase | 15-methyl-3-hydroxy-hexa-decanoyl-ACP -> H2O + 15-methyl-trans-hexa-dec-2-enoyl-ACP | cytosol | 4.2.1.0 | - | -
rxn05444_c0: 15-methyl-trans-hexa-dec-2-enoyl-ACP:NAD+ oxidoreductase (A-specific) | NADH + H+ + 15-methyl-trans-hexa-dec-2-enoyl-ACP -> NAD + 15-methyl-hexa-decanoyl-ACP | cytosol | 1.3.1.0 | EO5_RS06390 | -
rxn05454_c0: 15-methyl-hexa-decanoyl-ACP:[acyl-carrier-protein] transferase | CoA + 2 H+ + 15-methyl-hexa-decanoyl-ACP -> fa11coa + ACP | cytosol | 2.3.1.0 | - | -
rxn10205_c0: isoheptadecanoyl-glycerol-3-phosphate O-acyltransferase | Glycerol-3-phosphate + fa11coa -> CoA + 1-isoheptadecanoyl-sn-glycerol 3-phosphate | cytosol | 2.3.1.15 | EO5_RS00165 or EO5_RS14470 | -
rxn10214_c0: isoheptadecanoyl-1-acylglycerol-3-phosphate O-acyltransferase | fa11coa + 1-isoheptadecanoyl-sn-glycerol 3-phosphate -> CoA + H+ + 1,2-diisoheptadecanoyl-sn-glycerol 3-phosphate | cytosol | 2.3.1.51 | EO5_RS17100 | -
rxn10253_c0: isoheptadecanoyl-Diacylglycerol kinase | ATP + 1,2-Diisoheptadecanoyl-sn-glycerol <-> ADP + 1,2-diisoheptadecanoyl-sn-glycerol 3-phosphate | cytosol | 2.7.1.107 | EO5_RS00170 | -
rxn10220_c0: isoheptadecanoyl-phosphatidate cytidylyltransferase | CTP + 1,2-diisoheptadecanoyl-sn-glycerol 3-phosphate <-> PPi + H+ + CDP-1,2-diisoheptadecanoylglycerol | cytosol | 2.7.7.41 | EO5_RS01245 | -
rxn10226_c0: isoheptadecanoyl-CDPdiacylglycerol-serine O-phosphatidyltransferase | L-Serine + CDP-1,2-diisoheptadecanoylglycerol -> CMP + 2 H+ + Diisoheptadecanoylphosphatidylserine | cytosol | 2.7.8.8 | EO5_RS12940 | -
rxn10232_c0: isoheptadecanoyl-phosphatidylserine decarboxylase | 2 H+ + Diisoheptadecanoylphosphatidylserine <-> CO2 + Diisoheptadecanoylphosphatidylethanolamine | cytosol | 4.1.1.65 | EO5_RS11685 | -
rxn10259_c0: isoheptadecanoyl-CDPdiacylglycerol:sn-glycerol-3-phosphate 3-phosphatidyltransferase | Glycerol-3-phosphate + CDP-1,2-diisoheptadecanoylglycerol <-> CMP + Diisoheptadecanoylphosphatidylglycerophosphate | cytosol | 2.7.8.5 | EO5_RS14825 | -
rxn10265_c0: isoheptadecanoyl-Phosphatidylglycerophosphate phosphohydrolase | H2O + Diisoheptadecanoylphosphatidylglycerophosphate -> Phosphate + H+ + Diisoheptadecanoylphosphatidylglycerol | cytosol | 3.1.3.27 | EO5_RS15185 or EO5_RS06330 | -
rxn05426_c0: 12-methyl-3-oxo-tridecanoyl-ACP:NADP+ oxidoreductase | NADPH + H+ + 12-methyl-3-oxo-tridecanoyl-ACP <-> NADP + 12-methyl-3-hydroxy-tridecanoyl-ACP | cytosol | 1.1.1.0 | EO5_RS11000 | -
rxn05446_c0: 6-methyl-trans-hept-2-enoyl-ACP:NAD+ oxidoreductase (A-specific) | NADH + H+ + 6-methyl-trans-hept-2-enoyl-ACP -> NAD + 6-methyl-heptanoyl-ACP | cytosol | 1.3.1.0 | EO5_RS06390 | -
rxn05417_c0: 6-methyl-heptanoyl-ACP:malonyl-[acyl-carrier-protein] C-acyltransferase (decarboxylating) | Malonyl-acyl-carrierprotein- + 6-methyl-heptanoyl-ACP -> CO2 + ACP + 8-methyl-3-oxo-nonanoyl-ACP | cytosol | 2.3.1.0 | EO5_RS14465 and EO5_RS14450 | -
rxn05418_c0: 8-methyl-3-oxo-nonanoyl-ACP:NADP+ oxidoreductase | NADPH + H+ + 8-methyl-3-oxo-nonanoyl-ACP <-> NADP + 8-methyl-3-hydroxy-nonanoyl-ACP | cytosol | 1.1.1.0 | EO5_RS11000 | -
rxn13784_c0: RNA transcription | -> RNA transcription | cytosol | - | EO5_RS11295 and EO5_RS15900 and EO5_RS07470 and EO5_RS00360 and EO5_RS09935 and EO5_RS13600 and EO5_RS13635 and EO5_RS00365 and EO5_RS10760 | -
rxn05735_c0: aldehyde dehydrogenase (aminoacetaldehyde, NAD) | H2O + NAD + Aminoacetaldehyde -> NADH + Glycine + 2 H+ | cytosol | - | EO5_RS18745 | -
rxn12643_c0: aminopeptidase | H2O + Ala-Leu -> L-Alanine + L-Leucine | cytosol | 3.4.13.18 | EO5_RS09640 or EO5_RS07315 or EO5_RS04245 or EO5_RS18525 or EO5_RS03840 or EO5_RS03840 | -
rxn12224_c0: 2-octaprenyl-6-methoxyphenol hydroxylase | O2 + 2-Octaprenyl-6-methoxyphenol -> H2O + 2-Octaprenyl-6-methoxy-1,4-benzoquinone | cytosol | - | EO5_RS15245 | -
rxn13782_c0: Protein biosynthesis | -> Protein biosynthesis | cytosol | - | EO5_RS15915 and EO5_RS15995 and EO5_RS15905 and EO5_RS15895 and EO5_RS11820 and EO5_RS09570 and EO5_RS07740 and EO5_RS07590 and EO5_RS01410 and EO5_RS15965 and EO5_RS05595 and EO5_RS15955 and EO5_RS17385 and EO5_RS13625 and EO5_RS15950 and EO5_RS16055 and EO5_RS16020 and EO5_RS17375 and EO5_RS04095 and EO5_RS04825 and EO5_RS15935 and EO5_RS12875 and EO5_RS15925 and EO5_RS16230 and EO5_RS04810 and EO5_RS14475 and EO5_RS09945 and EO5_RS11100 and EO5_RS18770 and EO5_RS05645 and EO5_RS07280 and EO5_RS09930 and EO5_RS01215 and EO5_RS15970 and EO5_RS12355 and EO5_RS04820 and EO5_RS15860 and EO5_RS15990 and EO5_RS07735 and EO5_RS15960 and EO5_RS12350 and EO5_RS07325 and EO5_RS15980 and EO5_RS15910 and EO5_RS04815 and EO5_RS18390 and EO5_RS15945 and EO5_RS11815 and EO5_RS16015 and EO5_RS07450 and EO5_RS07585 and EO5_RS16005 and EO5_RS15940 and EO5_RS00370 and EO5_RS04235 and EO5_RS12080 and EO5_RS00380 and EO5_RS11805 and EO5_RS04800 and EO5_RS16025 and EO5_RS05040 and EO5_RS11095 and EO5_RS10500 and EO5_RS00375 and EO5_RS15930 and EO5_RS16010 and EO5_RS15975 and EO5_RS16050 and EO5_RS15985 and EO5_RS16000 | -
rxn10258_c0: isohexadecanoyl-Diacylglycerol kinase | ATP + 1,2-Diisohexadecanoyl-sn-glycerol <-> ADP + 1,2-diisohexadecanoyl-sn-glycerol 3-phosphate | cytosol | 2.7.1.107 | EO5_RS00170 | -
rxn10225_c0: isohexadecanoyl-phosphatidate cytidylyltransferase | CTP + 1,2-diisohexadecanoyl-sn-glycerol 3-phosphate <-> PPi + H+ + CDP-1,2-diisohexadecanoylglycerol | cytosol | 2.7.7.41 | EO5_RS01245 | -
rxn10231_c0: isohexadecanoyl-CDPdiacylglycerol-serine O-phosphatidyltransferase | L-Serine + CDP-1,2-diisohexadecanoylglycerol -> CMP + 2 H+ + Diisohexadecanoylphosphatidylserine | cytosol | 2.7.8.8 | EO5_RS12940 | -
rxn10237_c0: isohexadecanoyl-phosphatidylserine decarboxylase | 2 H+ + Diisohexadecanoylphosphatidylserine <-> CO2 + Diisohexadecanoylphosphatidylethanolamine | cytosol | 4.1.1.65 | EO5_RS11685 | -
rxn10264_c0: isohexadecanoyl-CDPdiacylglycerol:sn-glycerol-3-phosphate 3-phosphatidyltransferase | Glycerol-3-phosphate + CDP-1,2-diisohexadecanoylglycerol <-> CMP + Diisohexadecanoylphosphatidylglycerophosphate | cytosol | 2.7.8.5 | EO5_RS14825 | -
rxn10270_c0: isohexadecanoyl-Phosphatidylglycerophosphate phosphohydrolase | H2O + Diisohexadecanoylphosphatidylglycerophosphate -> Phosphate + H+ + Diisohexadecanoylphosphatidylglycerol | cytosol | 3.1.3.27 | EO5_RS15185 or EO5_RS06330 | -
rxn00137_c0: Adenosine 3',5'-bisphosphate 3'-phosphohydrolase | H2O + Adenosine 3-5-bisphosphate -> Phosphate + AMP | cytosol | 3.1.3.7 | EO5_RS11840 | -
rxn08470_c0: FMNH2-dependent monooxygenase (butanesulfonate) | O2 + FMNH2 + butanesulfonate -> H2O + FMN + H+ + Sulfite + Butanal | cytosol | 1.14.14.5 | EO5_RS07250 and EO5_RS04265 | -
rxn05409_c0: 2-methylpropionyl-ACP:malonyl-[acyl-carrier-protein] C-acyltransferase (decarboxylating) | Malonyl-acyl-carrierprotein- + isobutyryl-ACP -> CO2 + ACP + 4-methyl-3-oxo-pentanoyl-ACP | cytosol | 2.3.1.0 | EO5_RS14465 and EO5_RS14450 | -
rxn05410_c0: 4-methyl-3-oxo-pentanoyl-ACP:NADP+ oxidoreductase | NADPH + H+ + 4-methyl-3-oxo-pentanoyl-ACP <-> NADP + 4-methyl-3-hydroxy-pentanoyl-ACP | cytosol | 1.1.1.0 | EO5_RS11000 | -
rxn10207_c0: isotetradecanoyl-glycerol-3-phosphate O-acyltransferase | Glycerol-3-phosphate + fa1coa -> CoA + 1-isotetradecanoyl-sn-glycerol 3-phosphate | cytosol | 2.3.1.15 | EO5_RS00165 or EO5_RS14470 | -
rxn10216_c0: isotetradecanoyl-1-acylglycerol-3-phosphate O-acyltransferase | fa1coa + 1-isotetradecanoyl-sn-glycerol 3-phosphate -> CoA + H+ + 1,2-diisotetradecanoyl-sn-glycerol 3-phosphate | cytosol | 2.3.1.51 | EO5_RS17100 | -
rxn10222_c0: isotetradecanoyl-phosphatidate cytidylyltransferase | CTP + 1,2-diisotetradecanoyl-sn-glycerol 3-phosphate <-> PPi + H+ + CDP-1,2-diisotetradecanoylglycerol | cytosol | 2.7.7.41 | EO5_RS01245 | -
rxn10228_c0: isotetradecanoyl-CDPdiacylglycerol-serine O-phosphatidyltransferase | L-Serine + CDP-1,2-diisotetradecanoylglycerol -> CMP + 2 H+ + Diisotetradecanoylphosphatidylserine | cytosol | 2.7.8.8 | EO5_RS12940 | -
rxn10234_c0: isotetradecanoyl-phosphatidylserine decarboxylase | 2 H+ + Diisotetradecanoylphosphatidylserine <-> CO2 + Diisotetradecanoylphosphatidylethanolamine | cytosol | 4.1.1.65 | EO5_RS11685 | -
rxn10261_c0: isotetradecanoyl-CDPdiacylglycerol:sn-glycerol-3-phosphate 3-phosphatidyltransferase | Glycerol-3-phosphate + CDP-1,2-diisotetradecanoylglycerol <-> CMP + Diisotetradecanoylphosphatidylglycerophosphate | cytosol | 2.7.8.5 | EO5_RS14825 | -
rxn10267_c0: isotetradecanoyl-Phosphatidylglycerophosphate phosphohydrolase | H2O + Diisotetradecanoylphosphatidylglycerophosphate -> Phosphate + H+ + Diisotetradecanoylphosphatidylglycerol | cytosol | 3.1.3.27 | EO5_RS15185 or EO5_RS06330 | -
rxn10255_c0: isotetradecanoyl-Diacylglycerol kinase | ATP + 1,2-Diisotetradecanoyl-sn-glycerol <-> ADP + 1,2-diisotetradecanoyl-sn-glycerol 3-phosphate | cytosol | 2.7.1.107 | EO5_RS00170 | -
rxn10203_c0: myristoyl-glycerol-3-phosphate O-acyltransferase | Glycerol-3-phosphate + Myristoyl-CoA -> CoA + 1-tetradecanoyl-sn-glycerol 3-phosphate | cytosol | 2.3.1.15 | EO5_RS00165 or EO5_RS14470 | -
rxn10212_c0: myristoyl-1-acylglycerol-3-phosphate O-acyltransferase | H+ + Myristoyl-CoA + 1-tetradecanoyl-sn-glycerol 3-phosphate -> CoA + 1,2-ditetradecanoyl-sn-glycerol 3-phosphate | cytosol | 2.3.1.51 | EO5_RS17100 | -
rxn02187_c0: 2-Acetolactate methylmutase | ALCTT <-> 2-Oxo-3-hydroxyisovalerate | cytosol | 5.4.99.3 | EO5_RS15740 | -
rxn05460_c0: 3-Oxooctodecanoyl-ACP:malonyl-[acyl-carrier-protein] C-acyltransferase (decarboxylating) | hexadecanoyl-acp + Malonyl-acyl-carrierprotein- -> CO2 + ACP + 3-Oxooctodecanoyl-ACP | cytosol | 2.3.1.0 | EO5_RS14450 and EO5_RS14465 | -
rxn05461_c0: 3-Hydroxyoctodecanoyl-ACP:NADP+ oxidoreductase | NADPH + H+ + 3-Oxooctodecanoyl-ACP <-> NADP + 3-Hydroxyoctodecanoyl-ACP | cytosol | 1.1.1.0 | EO5_RS11000 | -
rxn04132_c0: rxn04132 | H2O + 5-Hydroxyisourate -> CO2 + H+ + (R)-Allantoin | cytosol | - | - | -
rxn10210_c0: isohexadecanoyl-glycerol-3-phosphate O-acyltransferase | Glycerol-3-phosphate + fa6coa -> CoA + 1-isohexadecanoyl-sn-glycerol 3-phosphate | cytosol | 2.3.1.15 | EO5_RS00165 or EO5_RS14470 | -
rxn10219_c0: isohexadecanoyl-1-acylglycerol-3-phosphate O-acyltransferase | fa6coa + 1-isohexadecanoyl-sn-glycerol 3-phosphate -> CoA + H+ + 1,2-diisohexadecanoyl-sn-glycerol 3-phosphate | cytosol | 2.3.1.51 | EO5_RS17100 | -
rxn00223_c0: D-glucose aldose-ketose-isomerase | D-Glucose <-> D-Fructose | cytosol | 5.3.1.5 | EO5_RS11120 | -
rxn00547_c0: ATP:D-fructose 6-phosphotransferase | ATP + D-Fructose <-> ADP + H+ + D-fructose-6-phosphate | cytosol | 2.7.1.1, 2.7.1.4 | EO5_RS19930 | -
rxn00559_c0: D-mannose-6-phosphate aldose-ketose-isomerase | D-mannose-6-phosphate <-> D-fructose-6-phosphate | cytosol | 5.3.1.8 | EO5_RS05205 | -
rxn00558_c0: D-glucose-6-phosphate aldose-ketose-isomerase | D-glucose-6-phosphate <-> D-fructose-6-phosphate | cytosol | 5.3.1.9 | EO5_RS08435 | -
rxn03932_c0: ATP:5-dehydro-2-deoxy-D-gluconate 6-phosphotransferase | ATP + DKH <-> ADP + H+ + DKHP | cytosol | - | EO5_RS08760 and EO5_RS16425 | -
rxn05445_c0: 4-methyl-trans-pent-2-enoyl-ACP:NAD+ oxidoreductase (A-specific) | NADH + H+ + 4-methyl-trans-pent-2-enoyl-ACP -> NAD + 4-methyl-pentanoyl-ACP | cytosol | 1.3.1.0 | EO5_RS06390 | -
rxn05413_c0: 4-methyl-pentanoyl-ACP:malonyl-[acyl-carrier-protein] C-acyltransferase (decarboxylating) | Malonyl-acyl-carrierprotein- + 4-methyl-pentanoyl-ACP -> CO2 + ACP + 6-methyl-3-oxo-heptanoyl-ACP | cytosol | 2.3.1.0 | EO5_RS14465 and EO5_RS14450 | -
rxn05414_c0: 6-methyl-3-oxo-heptanoyl-ACP:NADP+ oxidoreductase | NADPH + H+ + 6-methyl-3-oxo-heptanoyl-ACP <-> NADP + 6-methyl-3-hydroxy-heptanoyl-ACP | cytosol | 1.1.1.0 | EO5_RS11000 | -
rxn05449_c0: 12-methyl-trans-tridec-2-enoyl-ACP:NAD+ oxidoreductase (A-specific) | NADH + H+ + 12-methyl-trans-tridec-2-enoyl-ACP -> NAD + 12-methyl-tridecanoyl-ACP | cytosol | 1.3.1.0 | EO5_RS06390 | -
rxn05429_c0: 12-methyl-tridecanoyl-ACP:malonyl-[acyl-carrier-protein] C-acyltransferase (decarboxylating) | Malonyl-acyl-carrierprotein- + 12-methyl-tridecanoyl-ACP -> CO2 + ACP + 14-methyl-3-oxo-pentadecanoyl-ACP | cytosol | 2.3.1.0 | EO5_RS14450 and EO5_RS14465 | -
rxn05430_c0: 14-methyl-3-oxo-pentadecanoyl-ACP:NADP+ oxidoreductase | NADPH + H+ + 14-methyl-3-oxo-pentadecanoyl-ACP <-> NADP + 14-methyl-3-hydroxy-pentadecanoyl-ACP | cytosol | 1.1.1.0 | EO5_RS11000 | -
rxn00743_c0: Glycerone phosphate phosphohydrolase (alkaline optimum) | H2O + Glycerone-phosphate -> Phosphate + Glycerone | cytosol | 3.1.3.1, 3.1.3.2 | EO5_RS13450 | -
rxn10202_c0: glycerol-3-phosphate: acyl-coa acyltransferase (16:0) | H+ + Glycerol-3-phosphate + Palmitoyl-CoA -> CoA + 1-hexadecanoyl-sn-glycerol 3-phosphate | cytosol | 2.3.1.15 | EO5_RS00165 or EO5_RS14470 | -
rxn10211_c0: palmitoyl-1-acylglycerol-3-phosphate O-acyltransferase | Palmitoyl-CoA + 1-hexadecanoyl-sn-glycerol 3-phosphate -> CoA + 1,2-dihexadecanoyl-sn-glycerol 3-phosphate | cytosol | 2.3.1.51 | EO5_RS17100 | -
rxn01241_c0: Dihydrolipoamide:NAD+ oxidoreductase | NAD + Dihydrolipoamide <-> NADH + H+ + Lipoamide | cytosol | 1.8.1.4 | EO5_RS14795 | -
rxn05447_c0: 8-methyl-trans-non-2-enoyl-ACP:NAD+ oxidoreductase (A-specific) | NADH + H+ + 8-methyl-trans-non-2-enoyl-ACP -> NAD + 8-methyl-nonanoyl-ACP | cytosol | 1.3.1.0 | EO5_RS06390 | -
rxn05421_c0: 8-methyl-nonanoyl-ACP:malonyl-[acyl-carrier-protein] C-acyltransferase (decarboxylating) | Malonyl-acyl-carrierprotein- + 8-methyl-nonanoyl-ACP -> CO2 + ACP + 10-methyl-3-oxo-undecanoyl-ACP | cytosol | 2.3.1.0 | EO5_RS14465 and EO5_RS14450 | -
rxn05422_c0: 10-methyl-3-oxo-undecanoyl-ACP:NADP+ oxidoreductase | NADPH + H+ + 10-methyl-3-oxo-undecanoyl-ACP <-> NADP + 10-methyl-3-hydroxy-undecanoyl-ACP | cytosol | 1.1.1.0 | EO5_RS11000 | -
rxn04133_c0: rxn04133 | H2O + 5-Hydroxyisourate -> CO2 + H+ + Allantoin | cytosol | - | - | -
rxn06526_c0: protein-dithiol:NADP+ oxidoreductase | NADP + Protein dithiol <-> NADPH + H+ + Protein disulfide | cytosol | 1.8.1.8 | EO5_RS07820 | -
rxn00950_c0: Cystathionine L-homocysteine-lyase (deaminating) | H2O + Cystathionine -> NH3 + Pyruvate + Homocysteine | cytosol | 4.4.1.8 | EO5_RS17075 | -
rxn02185_c0: 2-Acetolactate pyruvate-lyase (carboxylating) | TPP + ALCTT <-> Pyruvate + 2-Hydroxyethyl-ThPP | cytosol | 2.2.1.6 | EO5_RS00800 and EO5_RS15770 and EO5_RS00795 and EO5_RS15765 | -
rxn03194_c0: (S)-2-Aceto-2-hydroxybutanoate pyruvate-lyase (carboxylating) | 2-Oxobutyrate + 2-Hydroxyethyl-ThPP <-> TPP + 2-Aceto-2-hydroxybutanoate | cytosol | 2.2.1.6 | EO5_RS00800 and EO5_RS00795 and EO5_RS15770 and EO5_RS15765 | -
rxn05464_c0: trans-Octodec-2-enoyl-ACP:NAD+ oxidoreductase (A-specific) | NADH + H+ + trans-Octodec-2-enoyl-ACP -> NAD + Octodecanoyl-ACP | cytosol | 1.3.1.0 | EO5_RS06390 | -
rxn04675_c0: menaquinone biosynthesis protein-related | 2-Oxoglutarate + H+ + Isochorismate -> CO2 + Pyruvate + SHCHC | cytosol | 2.5.1.64, 4.1.1.71, 4.1.3.- | - | -
rxn00125_c0: S-Adenosyl-L-methionine hydrolase | H+ + 5-Methylthioadenosine + L-Homoserine -> H2O + S-Adenosyl-L-methionine | cytosol | 3.3.1.2 | - | -
rxn11944_c0: Methyltransferase | S-Adenosyl-L-methionine + Tetrahydropteroyltri-L-glutamate -> S-Adenosyl-homocysteine + H+ + 5-Methyltetrahydropteroyltri-L-glutamate | cytosol | 2.1.1.- | EO5_RS07985 and EO5_RS00620 | -
rxn07438_c0: peptide-methionine:thioredoxin-disulfide S-oxidoreductase | H2O + trdox + Peptide-L-methionine <-> trdrd + Peptide-L-methionine (R)-S-oxide | cytosol | 1.8.4.12 | EO5_RS06060 | -
rxn09296_c0: hydrogen peroxide reductase (thioredoxin) | H2O2 + trdrd -> 2 H2O + trdox | cytosol | 1.11.1.- | EO5_RS08205 | -